A KEGG organism pathway
Organism: Undibacterium sp. YM2 (Prokaryotes > Bacteria > Betaproteobacteria > Undibacterium)
Projected from a reference pathway through KEGG orthologs, so not all of it need apply to this organism.
Only part of this genome's gene assignments is listed here.

[Reactions]
Chorismate => Anthranilate. Chorismate + L-Glutamine <=> Anthranilate + Pyruvate + L-Glutamate (R00986, EC 4.1.3.27). Catalysed by anthranilate synthase component I: trpE (UNDYM_4809); anthranilate synthase component II: trpG (UNDYM_4810).

Name of this pathway: Phenazine biosynthesis - Undibacterium sp. YM2
KEGG pathway uny00405
Class: Metabolism > Biosynthesis of other secondary metabolites
